One subsystem of Path2Models BMID000000140413, a genome-scale metabolic model of Pirellula staleyi (strain ATCC 27377 / DSM 6068 / ICPB 4128): 6 reactions and 4 genes.
The model assigns no subsystems; reactions are grouped by the KEGG pathway of their KEGG reaction, so a group may be only a fragment of its pathway. Arrows are two-way because the pipeline did not curate directions.

- glycerone phosphate <-> D-glyceraldehyde 3-phosphate in the intracellular. D-glyceraldehyde-3-phosphate aldose-ketose-isomerase (EC 5.3.1.1), encoded by Psta_3128.
- beta-D-glucose 6-phosphate(2-) <-> 1D-myo-inositol 3-phosphate(2-) in the intracellular. 1D-myo-inositol-3-phosphate lyase (isomerizing) (EC 5.5.1.4), encoded by Psta_3018.
- H2O + 1D-myo-inositol 3-phosphate(2-) <-> myo-inositol + phosphate in the intracellular. 1D-myo-Inositol 3-phosphate phosphohydrolase (EC 3.1.3.25), encoded by Psta_2828.
- H2O + 1D-myo-inositol 4-phosphate(2-) <-> myo-inositol + phosphate in the intracellular. 1D-myo-Inositol 4-phosphate phosphohydrolase (EC 3.1.3.25), encoded by Psta_2828.
- H2O + 1D-myo-inositol 1-phosphate(2-) <-> myo-inositol + phosphate in the intracellular. 1D-myo-Inositol 1-phosphate phosphohydrolase (EC 3.1.3.25), encoded by Psta_2828.
- H(+) + 3D-3,5/4-trihydroxycyclohexane-1,2-dione + H2O <-> 2,4,6/3,5-pentahydroxycyclohexanone in the intracellular. 2,4,6/3,5-Pentahydroxycyclohexanone hydro-lyase (EC 4.2.1.44), encoded by Psta_4596.

Genes: Psta_3128, Psta_2828, Psta_3018, Psta_4596

Subsystem: Inositol phosphate metabolism